Transport, Inner Membrane in an organism or community that the file does not name
Subsystem of bin12.mdl (vicru93/Community-scale-metabolic-modelling-in-AD), a genome-scale metabolic model of an organism or community that the file does not name. It holds 13 reactions and 11 genes.
The model file names no subsystems; reactions are grouped by the subsystem or pathway that their identifiers have in BiGG, VMH, KEGG or MetaCyc, so a group may be only a fragment of its pathway.

- H+ [extracellular space] + Adenosine [extracellular space] <=> H+ [cytosol] + Adenosine [cytosol]. ADNt2r, encoded by bin12.fa_assembly.RAST.CDS.2385 and bin12.fa_assembly.RAST.CDS.2385_mRNA. MetaNetX MNXR95461.
- H2O [extracellular space] <=> H2O [cytosol]. H2Ot5, encoded by bin12.fa_assembly.RAST.CDS.370_mRNA and bin12.fa_assembly.RAST.CDS.370. MetaNetX MNXR98641.
- H+ [extracellular space] + Thymidine [extracellular space] <=> H+ [cytosol] + Thymidine [cytosol]. Transport of thymidine, extracellular, encoded by bin12.fa_assembly.RAST.CDS.2385 and bin12.fa_assembly.RAST.CDS.2385_mRNA. MetaNetX MNXR104818.
- H+ [extracellular space] + Deoxycytidine [extracellular space] <=> H+ [cytosol] + Deoxycytidine [cytosol]. Transport of deoxycytidine, extracellular, encoded by bin12.fa_assembly.RAST.CDS.2385 and bin12.fa_assembly.RAST.CDS.2385_mRNA. MetaNetX MNXR97209.
- H+ [extracellular space] + Xylose [extracellular space] <=> H+ [cytosol] + Xylose [cytosol]. D-xylose transport in via proton symport, encoded by bin12.fa_assembly.RAST.CDS.2669_mRNA and bin12.fa_assembly.RAST.CDS.2669. MetaNetX MNXR142141.
- H+ [extracellular space] + Galactose [extracellular space] <=> H+ [cytosol] + Galactose [cytosol]. D-galactose transport in via proton symport, encoded by bin12.fa_assembly.RAST.CDS.488 and bin12.fa_assembly.RAST.CDS.488_mRNA. MetaNetX MNXR100026.
- H2O [cytosol] + ATP [cytosol] + Ala-Ala [extracellular space] => ADP [cytosol] + Phosphate [cytosol] + H+ [cytosol] + Ala-Ala [cytosol]. D-alanyl-D-alanine (DalaDala) transport via ABC system (periplasm) (EC 3.6.3.23), encoded by bin12.fa_assembly.RAST.CDS.1239_mRNA and bin12.fa_assembly.RAST.CDS.1239 and bin12.fa_assembly.RAST.CDS.848. MetaNetX MNXR95677.
- H+ [extracellular space] + Deoxyuridine [extracellular space] <=> H+ [cytosol] + Deoxyuridine [cytosol]. deoxyuridine transport in via proton symport (periplasm), encoded by bin12.fa_assembly.RAST.CDS.2385 and bin12.fa_assembly.RAST.CDS.2385_mRNA. MetaNetX MNXR97820.
- H+ [extracellular space] + Deoxyinosine [extracellular space] <=> H+ [cytosol] + Deoxyinosine [cytosol]. deoxyinosine transport in via proton symport (periplasm), encoded by bin12.fa_assembly.RAST.CDS.2385 and bin12.fa_assembly.RAST.CDS.2385_mRNA. MetaNetX MNXR97465.
- Acetate [extracellular space] + H+ [extracellular space] <=> Acetate [cytosol] + H+ [cytosol]. acetate reversible transport via proton symport (EC 2.A.1.13.-), no gene assigned. MetaNetX MNXR95429.
- Formate [extracellular space] + H+ [extracellular space] <=> Formate [cytosol] + H+ [cytosol]. formate transport in via proton symport, no gene assigned. MetaNetX MNXR99621.
- H2S [cytosol] <=> H2S [extracellular space]. h2s transport (periplasm), no gene assigned. MetaNetX MNXR100494.
- L-Tryptophan [extracellular space] + H+ [extracellular space] => L-Tryptophan [cytosol] + H+ [cytosol]. L-tryptophan transport in via proton symport (EC 2.A.3.1.-), no gene assigned. MetaNetX MNXR104950.